Pathway: Nucleotide metabolism - Cellulomonas flavigena
KEGG pathway cfl01232
Organism: Cellulomonas flavigena (Prokaryotes > Bacteria > Actinomycetota > Cellulomonas)
Projected from a reference pathway through KEGG orthologs, so not all of it need apply to this organism.
Class: Pathway map

## Deoxyribonucleotide biosynthesis, ADP/GDP/CDP/UDP => dATP/dGTP/dCTP/dUTP (module M00053, complete in this genome)
1. ADP => dADP. dADP + Thioredoxin disulfide + H2O <=> Thioredoxin + ADP (R02017, EC 1.17.4.1). Catalysed by ribonucleoside-diphosphate reductase alpha chain: Cfla_0448; ribonucleoside-diphosphate reductase beta chain: Cfla_0450.
2. dADP <=> dATP. ATP + dADP <=> ADP + dATP (R01137, EC 2.7.4.6). Catalysed by nucleoside-diphosphate kinase: Cfla_1461.
3. New starting compound: GDP => dGDP. dGDP + Thioredoxin disulfide + H2O <=> GDP + Thioredoxin (R02019, EC 1.17.4.1). Catalysed by ribonucleoside-diphosphate reductase alpha chain: Cfla_0448; ribonucleoside-diphosphate reductase beta chain: Cfla_0450.
4. dGDP <=> dGTP. ATP + dGDP <=> ADP + dGTP (R01857, EC 2.7.4.6). Catalysed by nucleoside-diphosphate kinase: Cfla_1461.
5. New starting compound: CDP => dCDP. dCDP + Thioredoxin disulfide + H2O <=> Thioredoxin + CDP (R02024, EC 1.17.4.1). Catalysed by ribonucleoside-diphosphate reductase alpha chain: Cfla_0448; ribonucleoside-diphosphate reductase beta chain: Cfla_0450.
6. dCDP <=> dCTP. ATP + dCDP <=> ADP + dCTP (R02326, EC 2.7.4.6). Catalysed by nucleoside-diphosphate kinase: Cfla_1461.
7. New starting compound: UDP <=> dUDP. dUDP + Thioredoxin disulfide + H2O <=> Thioredoxin + UDP (R02018, EC 1.17.4.1). Catalysed by ribonucleoside-diphosphate reductase alpha chain: Cfla_0448; ribonucleoside-diphosphate reductase beta chain: Cfla_0450.
8. dUDP <=> dUTP. ATP + dUDP <=> ADP + dUTP (R02331, EC 2.7.4.6). Catalysed by nucleoside-diphosphate kinase: Cfla_1461.

## Pyrimidine deoxyribonucleotide biosynthesis, UDP => dTTP (module M00938, complete in this genome)
1. UDP <=> dUDP. Reaction R02018 (Cfla_0448, Cfla_0450), as in step 7 of module M00053.
2. dUDP <=> dUTP. Reaction R02331 (Cfla_1461), as in step 8 of module M00053.
3. dUTP => dUMP. dUTP + H2O <=> dUMP + Diphosphate (R02100, EC 3.6.1.23). Catalysed by dUTP diphosphatase: Cfla_1703.
4. dUMP => dTMP. dUMP + 5,10-Methylenetetrahydrofolate <=> Dihydrofolate + dTMP (R02101, EC 2.1.1.45). Catalysed by thymidylate synthase: Cfla_1527.
5. dTMP => dTDP. ATP + dTMP <=> ADP + dTDP (R02094, EC 2.7.4.9). Catalysed by dTMP kinase: Cfla_0575.
6. dTDP <=> dTTP. ATP + dTDP <=> ADP + dTTP (R02093, EC 2.7.4.6). Catalysed by nucleoside-diphosphate kinase: Cfla_1461.

## Guanine ribonucleotide biosynthesis, IMP => GDP,GTP (module M00050, complete in this genome)
1. IMP => Xanthosine 5'-phosphate. IMP + NAD+ + H2O <=> Xanthosine 5'-phosphate + NADH + H+ (R01130, EC 1.1.1.205). Catalysed by IMP dehydrogenase: Cfla_2584, Cfla_2585.
2. Xanthosine 5'-phosphate => GMP. ATP + Xanthosine 5'-phosphate + Ammonia <=> AMP + Diphosphate + GMP (R01230, EC 6.3.5.2). Catalysed by GMP synthase (glutamine-hydrolysing): Cfla_0718, Cfla_1717, Cfla_2551, Cfla_2609. Alternatively: ATP + Xanthosine 5'-phosphate + L-Glutamine + H2O <=> AMP + Diphosphate + GMP + L-Glutamate (R01231, EC 6.3.5.2). Catalysed by GMP synthase (glutamine-hydrolysing): Cfla_0718, Cfla_1717, Cfla_2551, Cfla_2609.
3. GMP <=> GDP. ATP + GMP <=> ADP + GDP (R00332, EC 2.7.4.8). Catalysed by guanylate kinase: Cfla_1850.
4. GDP <=> GTP. ATP + GDP <=> ADP + GTP (R00330, EC 2.7.4.6). Catalysed by nucleoside-diphosphate kinase: Cfla_1461.

## Pyrimidine ribonucleotide biosynthesis, UMP => UDP/UTP,CDP/CTP (module M00052, complete in this genome)
1. UMP <=> UDP. ATP + UMP <=> ADP + UDP (R00158, EC 2.7.4.22). Catalysed by uridylate kinase: Cfla_1486.
2. UDP <=> UTP. ATP + UDP <=> ADP + UTP (R00156, EC 2.7.4.6). Catalysed by nucleoside-diphosphate kinase: Cfla_1461.
3. UTP => CTP. ATP + UTP + Ammonia <=> ADP + Orthophosphate + CTP (R00571, EC 6.3.4.2). Catalysed by CTP synthase: Cfla_1664. Alternatively: ATP + UTP + L-Glutamine + H2O <=> ADP + Orthophosphate + CTP + L-Glutamate (R00573, EC 6.3.4.2). Catalysed by CTP synthase: Cfla_1664.
4. CTP <=> CDP. ATP + CDP <=> ADP + CTP (R00570, EC 2.7.4.6). Catalysed by nucleoside-diphosphate kinase: Cfla_1461.

## Adenine ribonucleotide biosynthesis, IMP => ADP,ATP (module M00049, complete in this genome)
1. IMP => N6-(1,2-Dicarboxyethyl)-AMP. GTP + IMP + L-Aspartate <=> GDP + Orthophosphate + N6-(1,2-Dicarboxyethyl)-AMP (R01135, EC 6.3.4.4). Catalysed by adenylosuccinate synthase: Cfla_2963.
2. N6-(1,2-Dicarboxyethyl)-AMP => AMP. N6-(1,2-Dicarboxyethyl)-AMP <=> Fumarate + AMP (R01083, EC 4.3.2.2). Catalysed by adenylosuccinate lyase: Cfla_3429.
3. AMP <=> ADP. ATP + AMP <=> 2 ADP (R00127, EC 2.7.4.3). Catalysed by adenylate kinase: Cfla_2632.
4. ADP <=> ATP. ATP + NDP <=> ADP + Nucleoside triphosphate (R00331, EC 2.7.4.6). Catalysed by nucleoside-diphosphate kinase: Cfla_1461.

## Adenine ribonucleotide degradation, AMP => Urate (module M00958, partly present)
1. AMP => IMP. Reaction R00181. No gene is listed for this step.
2. IMP => Inosine. IMP + H2O <=> Inosine + Orthophosphate (R01126, EC 3.1.3.5). Catalysed by 5'-nucleotidase: Cfla_1631; 5'-nucleotidase: Cfla_2972.
3. From the substrate of step 1: AMP => Adenosine. AMP + H2O <=> Adenosine + Orthophosphate (R00183, EC 3.1.3.5). Catalysed by 5'-nucleotidase: Cfla_1631; 5'-nucleotidase: Cfla_2972.
4. Adenosine => Inosine. Adenosine + H2O <=> Inosine + Ammonia (R01560, EC 3.5.4.4). Catalysed by adenosine deaminase: Cfla_1027, Cfla_2686; purine-nucleoside/S-methyl-5'-thioadenosine phosphorylase / adenosine deaminase: Cfla_1599.
5. Inosine <=> Hypoxanthine. Inosine + Orthophosphate <=> Hypoxanthine + alpha-D-Ribose 1-phosphate (R01863, EC 2.4.2.1). Catalysed by purine-nucleoside phosphorylase: Cfla_1031; purine-nucleoside/S-methyl-5'-thioadenosine phosphorylase / adenosine deaminase: Cfla_1599.
6. Hypoxanthine => Xanthine. Reaction R01768 or R01769. No gene is listed for this step.
7. Xanthine => Urate. Reaction R02103 or R02107. No gene is listed for this step.

## Guanine ribonucleotide degradation, GMP => Urate (module M00959, partly present)
1. GMP => Guanosine. GMP + H2O <=> Guanosine + Orthophosphate (R01227, EC 3.1.3.5). Catalysed by 5'-nucleotidase: Cfla_1631; 5'-nucleotidase: Cfla_2972.
2. Guanosine <=> Guanine. Guanosine + Orthophosphate <=> Guanine + alpha-D-Ribose 1-phosphate (R02147, EC 2.4.2.1). Catalysed by purine-nucleoside phosphorylase: Cfla_1031; purine-nucleoside/S-methyl-5'-thioadenosine phosphorylase / adenosine deaminase: Cfla_1599.
3. Guanine => Xanthine. Guanine + H2O <=> Xanthine + Ammonia (R01676, EC 3.5.4.3). Catalysed by guanine deaminase: Cfla_2794.
4. Xanthine => Urate. Reaction R02103 or R02107. No gene is listed for this step.

## Further reactions
  Adenine <=> AMP. AMP + Diphosphate <=> Adenine + 5-Phospho-alpha-D-ribose 1-diphosphate (R00190, EC 2.4.2.7). Catalysed by adenine phosphoribosyltransferase: Cfla_1800, Cfla_2871.
  Hypoxanthine => IMP. IMP + Diphosphate <=> Hypoxanthine + 5-Phospho-alpha-D-ribose 1-diphosphate (R01132, EC 2.4.2.8). Catalysed by hypoxanthine phosphoribosyltransferase: Cfla_0626.
  GMP => IMP. IMP + Ammonia + NADP+ <=> GMP + NADPH + H+ (R01134, EC 1.7.1.7). Catalysed by GMP reductase: Cfla_1718.
  dGTP => Deoxyguanosine. dGTP + H2O <=> Deoxyguanosine + Triphosphate (R01856, EC 3.1.5.1). Catalysed by dGTPase: Cfla_2171.
  dGMP => Deoxyguanosine. dGMP + H2O <=> Deoxyguanosine + Orthophosphate (R01968, EC 3.1.3.5). Catalysed by 5'-nucleotidase: Cfla_1631; 5'-nucleotidase: Cfla_2972.
  Deoxyguanosine <=> Guanine. Deoxyguanosine + Orthophosphate <=> Guanine + 2-Deoxy-D-ribose 1-phosphate (R01969, EC 2.4.2.1). Catalysed by purine-nucleoside phosphorylase: Cfla_1031.
  Guanine => GMP. GMP + Diphosphate <=> Guanine + 5-Phospho-alpha-D-ribose 1-diphosphate (R01229, EC 2.4.2.8). Catalysed by hypoxanthine phosphoribosyltransferase: Cfla_0626.
  dGMP <=> dGDP. ATP + dGMP <=> ADP + dGDP (R02090, EC 2.7.4.8). Catalysed by guanylate kinase: Cfla_1850.
  Uracil => UMP. UMP + Diphosphate <=> Uracil + 5-Phospho-alpha-D-ribose 1-diphosphate (R00966, EC 2.4.2.9). Catalysed by uracil phosphoribosyltransferase: Cfla_0482; pyrimidine operon attenuation protein / uracil phosphoribosyltransferase: Cfla_1841.
  UMP => Uridine. UMP + H2O <=> Uridine + Orthophosphate (R00963, EC 3.1.3.5). Catalysed by 5'-nucleotidase: Cfla_1631; 5'-nucleotidase: Cfla_2972.
  Uridine => UMP. ATP + Uridine <=> ADP + UMP (R00964, EC 2.7.1.48). Catalysed by uridine kinase: Cfla_2538, Cfla_3589.
  Uridine => UMP. GTP + Uridine <=> GDP + UMP (R00968, EC 2.7.1.48). Catalysed by uridine kinase: Cfla_2538, Cfla_3589.
  CMP => Cytidine. CMP + H2O <=> Cytidine + Orthophosphate (R00511, EC 3.1.3.5). Catalysed by 5'-nucleotidase: Cfla_1631; 5'-nucleotidase: Cfla_2972.
  Cytidine => CMP. ATP + Cytidine <=> ADP + CMP (R00513, EC 2.7.1.48). Catalysed by uridine kinase: Cfla_2538, Cfla_3589.
  CMP <=> CDP. ATP + CMP <=> ADP + CDP (R00512, EC 2.7.4.25). Catalysed by CMP/dCMP kinase: Cfla_1926.
  Cytidine => CMP. GTP + Cytidine <=> GDP + CMP (R00517, EC 2.7.1.48). Catalysed by uridine kinase: Cfla_2538, Cfla_3589.
  Cytidine => Uridine. Cytidine + H2O <=> Uridine + Ammonia (R01878, EC 3.5.4.5). Catalysed by cytidine deaminase: Cfla_1024.
  dUMP => dUDP. ATP + dUMP <=> ADP + dUDP (R02098, EC 2.7.4.9). Catalysed by dTMP kinase: Cfla_0575.
  dUMP => Deoxyuridine. dUMP + H2O <=> Deoxyuridine + Orthophosphate (R02102, EC 3.1.3.5). Catalysed by 5'-nucleotidase: Cfla_1631; 5'-nucleotidase: Cfla_2972.
  Deoxyuridine => dUMP. ATP + Deoxyuridine <=> ADP + dUMP (R02099, EC 2.7.1.21). Catalysed by thymidine kinase: Cfla_1697.
  dCMP => Deoxycytidine. dCMP + H2O <=> Deoxycytidine + Orthophosphate (R01664, EC 3.1.3.5). Catalysed by 5'-nucleotidase: Cfla_1631; 5'-nucleotidase: Cfla_2972.
  dCMP <=> dCDP. ATP + dCMP <=> ADP + dCDP (R01665, EC 2.7.4.25). Catalysed by CMP/dCMP kinase: Cfla_1926.
  Deoxycytidine => Deoxyuridine. Deoxycytidine + H2O <=> Deoxyuridine + Ammonia (R02485, EC 3.5.4.5). Catalysed by cytidine deaminase: Cfla_1024.
  dCTP => dUTP. dCTP + H2O <=> dUTP + Ammonia (R02325, EC 3.5.4.13). Catalysed by dCTP deaminase: Cfla_0147.
  dTMP => Thymidine. dTMP + H2O <=> Thymidine + Orthophosphate (R01569, EC 3.1.3.5). Catalysed by 5'-nucleotidase: Cfla_1631; 5'-nucleotidase: Cfla_2972.
  Thymidine => dTMP. ATP + Thymidine <=> ADP + dTMP (R01567, EC 2.7.1.21). Catalysed by thymidine kinase: Cfla_1697.
  Thymidine <=> Thymine. Thymidine + Orthophosphate <=> Thymine + 2-Deoxy-D-ribose 1-phosphate (R01570, EC 2.4.2.4). Catalysed by thymidine phosphorylase: Cfla_1025.
  dTTP => dTMP. dTTP + H2O <=> dTMP + Diphosphate (R11323, EC 3.6.1.-). Catalysed by nucleoside triphosphate pyrophosphatase: Cfla_1035.
  Adenosine <=> Adenine. Adenosine + Orthophosphate <=> Adenine + alpha-D-Ribose 1-phosphate (R01561, EC 2.4.2.1). Catalysed by purine-nucleoside phosphorylase: Cfla_1031; purine-nucleoside/S-methyl-5'-thioadenosine phosphorylase / adenosine deaminase: Cfla_1599.
  Xanthine => Xanthosine 5'-phosphate. Xanthosine 5'-phosphate + Diphosphate <=> Xanthine + 5-Phospho-alpha-D-ribose 1-diphosphate (R02142, EC 2.4.2.8). Catalysed by hypoxanthine phosphoribosyltransferase: Cfla_0626.
  Xanthosine 5'-phosphate => Xanthosine. Xanthosine 5'-phosphate + H2O <=> Xanthosine + Orthophosphate (R02719, EC 3.1.3.5). Catalysed by 5'-nucleotidase: Cfla_1631; 5'-nucleotidase: Cfla_2972.
  Xanthosine <=> Xanthine. Xanthosine + Orthophosphate <=> Xanthine + alpha-D-Ribose 1-phosphate (R02297, EC 2.4.2.1). Catalysed by purine-nucleoside phosphorylase: Cfla_1031.
  ATP => dATP. ATP + Formate <=> dATP + CO2 + H2O (R11634, EC 1.1.98.6). Catalysed by ribonucleoside-triphosphate reductase (formate): Cfla_2768.
  GTP => dGTP. GTP + Formate <=> dGTP + CO2 + H2O (R11633, EC 1.1.98.6). Catalysed by ribonucleoside-triphosphate reductase (formate): Cfla_2768.
  UTP => UMP. UTP + H2O <=> UMP + Diphosphate (R00662, EC 3.6.1.-). Catalysed by nucleoside triphosphate pyrophosphatase: Cfla_1035.
  UTP => dUTP. UTP + Formate <=> dUTP + CO2 + H2O (R11635, EC 1.1.98.6). Catalysed by ribonucleoside-triphosphate reductase (formate): Cfla_2768.
  CTP => CMP. CTP + H2O <=> CMP + Diphosphate (R00515, EC 3.6.1.-). Catalysed by nucleoside triphosphate pyrophosphatase: Cfla_1035.
  CTP => dCTP. CTP + Formate <=> dCTP + CO2 + H2O (R11636, EC 1.1.98.6). Catalysed by ribonucleoside-triphosphate reductase (formate): Cfla_2768.
  XTP => Xanthosine 5'-phosphate. XTP + H2O <=> Xanthosine 5'-phosphate + Diphosphate (R02720, EC 3.6.1.66). Catalysed by XTP/dITP diphosphohydrolase: Cfla_1327.
  dIDP <=> dITP. ATP + dIDP <=> ADP + dITP (R03530, EC 2.7.4.6). Catalysed by nucleoside-diphosphate kinase: Cfla_1461.
  dITP => 2'-Deoxyinosine 5'-phosphate. dITP + H2O <=> 2'-Deoxyinosine 5'-phosphate + Diphosphate (R03531, EC 3.6.1.66). Catalysed by XTP/dITP diphosphohydrolase: Cfla_1327.
  2'-Deoxyinosine 5'-phosphate => Deoxyinosine. 2'-Deoxyinosine 5'-phosphate + H2O <=> Deoxyinosine + Orthophosphate (R12958, EC 3.1.3.5). Catalysed by 5'-nucleotidase: Cfla_1631; 5'-nucleotidase: Cfla_2972.
  Deoxyinosine <=> Hypoxanthine. Deoxyinosine + Orthophosphate <=> Hypoxanthine + 2-Deoxy-D-ribose 1-phosphate (R02748, EC 2.4.2.1). Catalysed by purine-nucleoside phosphorylase: Cfla_1031.
  IDP <=> ITP. ATP + IDP <=> ADP + ITP (R00722, EC 2.7.4.6). Catalysed by nucleoside-diphosphate kinase: Cfla_1461.
  dAMP <=> dADP. ATP + dAMP <=> ADP + dADP (R01547, EC 2.7.4.3). Catalysed by adenylate kinase: Cfla_2632.
  dAMP => Deoxyadenosine. dAMP + H2O <=> Deoxyadenosine + Orthophosphate (R02088, EC 3.1.3.5). Catalysed by 5'-nucleotidase: Cfla_1631; 5'-nucleotidase: Cfla_2972.
  Deoxyadenosine => Deoxyinosine. Deoxyadenosine + H2O <=> Deoxyinosine + Ammonia (R02556, EC 3.5.4.4). Catalysed by adenosine deaminase: Cfla_1027, Cfla_2686.
  Deoxyadenosine <=> Adenine. Deoxyadenosine + Orthophosphate <=> Adenine + 2-Deoxy-D-ribose 1-phosphate (R02557, EC 2.4.2.1). Catalysed by purine-nucleoside phosphorylase: Cfla_1031.

## Modules complete in this genome
  Adenine ribonucleotide biosynthesis, IMP => ADP,ATP (M00049)
  Guanine ribonucleotide biosynthesis, IMP => GDP,GTP (M00050)
  Pyrimidine ribonucleotide biosynthesis, UMP => UDP/UTP,CDP/CTP (M00052)
  Deoxyribonucleotide biosynthesis, ADP/GDP/CDP/UDP => dATP/dGTP/dCTP/dUTP (M00053)
  Pyrimidine deoxyribonucleotide biosynthesis, UDP => dTTP (M00938)
